One subsystem of YL58 (AGStecher/OMM12-Resource), a genome-scale metabolic model of Blautia producta: 4 reactions and 1 gene.

reaction | equation | compartment | EC | gene rule | PMID
4-Hydroxymuconic-semialdehyde:NAD+ oxidoreductase | H2O + NAD + 4-Hydroxymuconic semialdehyde => 2 H+ + NADH + Maleylacetate | cytosol | 1.2.1.61 | QQQ94016_1 | -
3-oxoadipate:NAD+ oxidoreductase | H+ + NADH + Maleylacetate => NAD + 3-Oxoadipate | cytosol | 1.3.1.32 | QQQ94016_1 | -
3-oxoadipate:NADP+ oxidoreductase | H+ + NADPH + Maleylacetate => NADP + 3-Oxoadipate | cytosol | 1.3.1.32 | QQQ94016_1 | -
maleylacetate reductase | H+ + NADH + 5-Methylmaleylacetate => NAD + 2-Methyl-3-oxoadipate | cytosol | 1.3.1.32 | QQQ94016_1 | -

Subsystem: 4-nitrophenol degradation I